Peptidoglycan biosynthesis in Campylobacter coli 15-537360
Subsystem of 1358410.3 (emmamglass/PATHGENN), a genome-scale metabolic model of Campylobacter coli 15-537360. It holds 6 reactions and 8 genes.
The model file names no subsystems; reactions are grouped by the subsystem or pathway that their identifiers have in BiGG, VMH, KEGG or MetaCyc, so a group may be only a fragment of its pathway.
The model names genes by KEGG entries, such as kim:G3T16_04170. These are probably homologs, not this organism's own genes.

1. Udp-N-Acetylmuramoyl-L-Alanyl-D-Glutamyl-L-Lysine:Alanyl-D-Alanine Ligase (Adp-Forming), EC 6.3.2.10
   UDP-N-acetylmuramoyl-L-alanyl-D-glutamyl-L-lysine + ATP + Ala-Ala <=> UDP-N-acetylmuramoyl-L-alanyl-D-glutamyl-L-lysyl-D-alanyl-D-alanine + ADP + Phosphate + H+  (cytosol)
   Genes: kim:G3T16_04170 or ccq:N149_0737 or hmo:HM1_1592

2. Undecaprenyl-diphosphate phosphohydrolase, EC 3.6.1.27
   Bactoprenyl diphosphate + H2O => Phosphate + 2 H+ + Undecaprenylphosphate  (cytosol)
   Genes: psed:DM292_00360 or ccc:G157_07605

3. Udpmurac(Oyl-L-Ala-D-Gamma-Glu-L-Lys-D-Ala-D-Ala):Undecaprenyl-Phosphate Phospho-N-Acetylmuramoyl-Pentapeptide-Transferase, EC 2.7.8.13
   Undecaprenylphosphate + UDPMurAc(oyl-L-Ala-D-gamma-Glu-L-Lys-D-Ala-D-Ala) <=> UMP + MurAc(oyl-L-Ala-D-gamma-Glu-L-Lys-D-Ala-D-Ala)-diphospho- undecaprenol  (cytosol)
   Genes: ccq:N149_0431

4. Udp-N-Acetylmuramoyl-L-Alanyl-Gamma-D-Glutamyl-Meso-2,6-Diaminopimeloyl-D-Alanyl-D-Alanine:Undecaprenyl-Phosphate Phospho-N-Acetylmuramoyl-Pentapeptide-Transferase, EC 2.7.8.13
   Undecaprenylphosphate + UDP-N-acetylmuramoyl-L-alanyl-D-glutamyl-6-carboxy-L-lysyl-D-alanyl- D-alanine <=> UMP + Undecaprenyl-diphospho-N-acetylmuramoyl-L-alanyl-D-glutamyl-meso-2-6-diaminopimeloyl-D-alanyl-D-alanine  (cytosol)
   Genes: ccq:N149_0431

5. Udp-N-Acetyl-D-Glucosamine:Undecaprenyl-Diphospho-N-Acetylmuramoyl-L-Alanyl-Gamma-D-Glutamyl-Meso-2,6-Diaminopimeloyl-D-Alanyl-D-Alanine 4-Beta-N-Acetylglucosaminlytransferase, EC 2.4.1.227
   Undecaprenyl-diphospho-N-acetylmuramoyl-L-alanyl-D-glutamyl-meso-2-6-diaminopimeloyl-D-alanyl-D-alanine + UDP-N-acetylglucosamine <=> Undecaprenyl-diphospho-N-acetylmuramoyl--N-acetylglucosamine-L-ala-D-glu-meso-2-6-diaminopimeloyl-D-ala-D-ala + UDP  (cytosol)
   Genes: lxy:O159_16300 or ccq:N149_0974

6. Udp-N-Acetyl-D-Glucosamine:N-Acetyl-Alpha-D-Muramyl(Oyl-L-Ala-Gamma-D-Glu-L-Lys-D-Ala-D-Ala)-Diphosphoundecaprenol 4-Beta-N-Acetylglucosaminlytransferase, EC 2.4.1.227
   MurAc(oyl-L-Ala-D-gamma-Glu-L-Lys-D-Ala-D-Ala)-diphospho- undecaprenol + UDP-N-acetylglucosamine <=> Undecaprenyl-diphospho-N-acetylmuramoyl-(N-acetylglucosamine)-L-alanyl-gamma-D-glutamyl-L-lysyl-D-alanyl-D-alanine + UDP  (cytosol)
   Genes: lxy:O159_16300 or ccq:N149_0974